# Cardiolipin Biosynthesis CL(i-13:0/i-20:0/i-16:0/i-19:0) (SMP0059699, PW060641)

Organism: Homo sapiens
Category: Disease

## Description
Cardiolipin (CL) is an important component of the inner mitochondrial membrane where it constitutes about 20% of the total lipid composition. It is essential for the optimal function of numerous enzymes that are involved in mitochondrial energy metabolism. (Wikipedia) Cardiolipin biosynthesis occurs mainly in the mitochondria, but there also exists an alternative synthesis route for CDP-diacylglycerol that takes place in the endoplasmic reticulum. This second route may supplement this pathway. All membrane-localized enzymes are coloured dark green in the image. First, dihydroxyacetone phosphate (or glycerone phosphate) from glycolysis is used by the cytosolic enzyme glycerol-3-phosphate dehydrogenase [NAD(+)] to synthesize sn-glycerol 3-phosphate. Second, the mitochondrial outer membrane enzyme glycerol-3-phosphate acyltransferase esterifies an acyl-group to the sn-1 position of sn-glycerol 3-phosphate to form 1-acyl-sn-glycerol 3-phosphate (lysophosphatidic acid or LPA). Third, the enzyme 1-acyl-sn-glycerol-3-phosphate acyltransferase converts LPA into phosphatidic acid (PA or 1,2-diacyl-sn-glycerol 3-phosphate) by esterifying an acyl-group to the sn-2 position of the glycerol backbone. PA is then transferred to the inner mitochondrial membrane to continue cardiolipin synthesis. Fourth, magnesium-dependent phosphatidate cytidylyltransferase catalyzes the conversion of PA into CDP-diacylglycerol. Fifth, CDP-diacylglycerol--glycerol-3-phosphate 3-phosphatidyltransferase synthesizes phosphatidylglycerophosphate (PGP). Sixth, phosphatidylglycerophosphatase and protein-tyrosine phosphatase dephosphorylates PGP to form phosphatidylglycerol (PG). Last, cardiolipin synthase catalyzes the synthesis of cardiolipin by transferring a phosphatidyl group from a second CDP-diacylglycerol to PG. It requires a divalent metal cation cofactor. Newly synthesized cardiolipins undergo remodeling, a process carried out by the enzyme tafazzin. A mutated tafazzin gene disrupts this post-synthetic remodeling and causes Barth syndrome (BTHS), an X-linked human disease (PMID: 16973164). BTHS patients seem to lack acyl specificity and consequently, many potential cardiolipin species can exist (PMID: 16226238).

## Reactions
1. NADH + Dihydroxyacetone phosphate + Hydrogen Ion => NAD + Glycerol 3-phosphate; catalysed by Glycerol-3-phosphate dehydrogenase [NAD(+)], cytoplasmic (GPD1)
2. Isotridecanoyl-CoA + Glycerol 3-phosphate => Coenzyme A + LPA(i-13:0/0:0); catalysed by Glycerol-3-phosphate acyltransferase 1, mitochondrial (GPAM)
3. LPA(i-13:0/0:0) + Isoeicosanoyl-CoA => Coenzyme A + PA(i-13:0/i-20:0); catalysed by 1-acyl-sn-glycerol-3-phosphate acyltransferase epsilon (AGPAT5)
4. Cytidine triphosphate + PA(i-13:0/i-20:0) => CDP-DG(i-13:0/i-20:0) + Pyrophosphate; catalysed by Phosphatidate cytidylyltransferase 2 (CDS2); EC 2.7.7.41
5. CDP-DG(i-13:0/i-20:0) + Glycerol 3-phosphate => Cytidine monophosphate + PGP(i-13:0/i-20:0); catalysed by CDP-diacylglycerol--glycerol-3-phosphate 3-phosphatidyltransferase, mitochondrial (PGS1); EC 2.7.8.5
6. Water + PGP(i-13:0/i-20:0) => PG(i-13:0/i-20:0) + Phosphate; catalysed by Phosphatidylglycerophosphatase and protein-tyrosine phosphatase 1 (PTPMT1)
7. PG(i-13:0/i-20:0) + CDP-DG(i-16:0/i-19:0) => Cytidine monophosphate + CL(i-13:0/i-20:0/i-16:0/i-19:0); catalysed by Cardiolipin synthase (CRLS1)

## Linked pathways
Glycolysis via Dihydroxyacetone phosphate

## Proteins
Phosphatidate cytidylyltransferase 2 (CDS2, O95674); Cardiolipin synthase (CRLS1, Q9UJA2); CDP-diacylglycerol--glycerol-3-phosphate 3-phosphatidyltransferase, mitochondrial (PGS1, Q32NB8); Glycerol-3-phosphate acyltransferase 1, mitochondrial (GPAM, Q9HCL2); Glycerol-3-phosphate dehydrogenase [NAD(+)], cytoplasmic (GPD1, P21695); Phosphatidylglycerophosphatase and protein-tyrosine phosphatase 1 (PTPMT1, Q8WUK0); 1-acyl-sn-glycerol-3-phosphate acyltransferase epsilon (AGPAT5, Q9NUQ2)

## Metabolites
CDP-DG(i-13:0/i-20:0); CDP-DG(i-16:0/i-19:0); CL(i-13:0/i-20:0/i-16:0/i-19:0); Coenzyme A; Cytidine monophosphate; Cytidine triphosphate; Dihydroxyacetone phosphate; Glycerol 3-phosphate; Hydrogen Ion; Isoeicosanoyl-CoA; Isotridecanoyl-CoA; LPA(i-13:0/0:0); NAD; NADH; PA(i-13:0/i-20:0); PG(i-13:0/i-20:0); PGP(i-13:0/i-20:0); Phosphate; Pyrophosphate; Water

## References
PMID 16678169, PMID 21173190, PMID 22409430, PMID 18238778, PMID 16460752, PMID 24549054, PMID 7772607, PMID 14702039, PMID 17974005